One subsystem of AGORA2 Streptococcus sanguinis SK1058, a genome-scale metabolic model of Streptococcus sanguinis SK1058, version 2.01: 198 reactions and 50 genes (part 2 of 2).

101. anteisoheptadecanoyl-UDP-glucosyltransferase (diglucosyl)
   Monoglucosyl-1,2 dianteisoheptadecanoylglycerol + UDPglucose ⇌ Diglucosyl-1,2 dianteisoheptadecanoylglycerol + H+ + UDP  (cytosol)

102. anteisoheptadecanoyl-Diacylglycerol kinase, EC 2.7.1.107
   1,2-Dianteisoheptadecanoyl-sn-glycerol + ATP → ADP + H+ + 1,2-dianteisoheptadecanoyl-sn-glycerol 3-phosphate (14-methyl-hexadecanoyl, anteiso-C17)  (cytosol)
   Genes: WP_004191834.1 or DQM63_RS01570 or WP_004190984.1 or HMPREF9395_RS07540

103. isotetradecanoyl-glycerol-3-phosphate O-acyltransferase, EC 2.3.1.15
   Glycerol 3-phosphate + H+ + fa1coa,Iso-C14:0 CoA Isotetradecanoyl-CoA → 1-isotetradecanoyl-sn-glycerol 3-phosphate (12-methyl-tridecanoyl, iso-C14) + CoA  (cytosol)
   Genes: WP_004191182.1 or (HMPREF9395_RS05720 and HMPREF9395_RS00115)

104. isotetradecanoyl-1-acylglycerol-3-phosphate O-acyltransferase, EC 2.3.1.51
   1-isotetradecanoyl-sn-glycerol 3-phosphate (12-methyl-tridecanoyl, iso-C14) + fa1coa,Iso-C14:0 CoA Isotetradecanoyl-CoA → CoA + H+ + 1,2-diisotetradecanoyl-sn-glycerol 3-phosphate (12-methyl-tridecanoyl, iso-C14)  (cytosol)
   Genes: HMPREF9395_RS03345 or DQM63_RS03495

105. isotetradecanoyl-phosphatidate cytidylyltransferase, EC 2.7.7.41
   CTP + H+ + 1,2-diisotetradecanoyl-sn-glycerol 3-phosphate (12-methyl-tridecanoyl, iso-C14) → CDP-1,2-diisotetradecanoylglycerol (12-methyl-tridecanoyl, iso-C14) + Diphosphate  (cytosol)
   Genes: WP_004192411.1 or HMPREF9395_RS01300

106. isotetradecanoyl-CDPdiacylglycerolsn-glycerol-3-phosphate 3-phosphatidyltransferase, EC 2.7.8.5
   CDP-1,2-diisotetradecanoylglycerol (12-methyl-tridecanoyl, iso-C14) + Glycerol 3-phosphate → CMP + H+ + Phosphatidylglycerophosphate (12-methyltridecanoyl, iso-C14)  (cytosol)
   Genes: pgsA or HMPREF9395_RS08635

107. isotetradecanoyl-Phosphatidylglycerophosphate phosphohydrolase, EC 3.1.3.27
   H2O + Phosphatidylglycerophosphate (12-methyltridecanoyl, iso-C14) → Phosphatidylglycerol (12-methyltridecanoyl, iso-C14) + phosphate  (cytosol)
   Genes: HMPREF9395_RS03615

108. isotetradecanoyl-CDPdiacylglycerol-serine O-phosphatidyltransferase, EC 2.7.8.8
   CDP-1,2-diisotetradecanoylglycerol (12-methyl-tridecanoyl, iso-C14) + L-serine → CMP + H+ + Phosphatidylserine (12-methyl-tridecanoyl, iso-C14)  (cytosol)
   Genes: HMPREF9395_RS04715

109. isotetradecanoyl-phosphatidylserine decarboxylase, EC 4.1.1.65
   H+ + Phosphatidylserine (12-methyl-tridecanoyl, iso-C14) → CO2 + Phosphatidylethanolamine (12-methyl-tridecanoyl, iso-C14)  (cytosol)
   Genes: DQM63_RS04950 or HMPREF9395_RS04720

110. isopentadecanoyl-glycerol-3-phosphate O-acyltransferase, EC 2.3.1.15
   Glycerol 3-phosphate + H+ + fa3coa,Iso-C15:0 CoA Isopentadecanoyl-CoA → 1-isopentadecanoyl-sn-glycerol 3-phosphate (13-methyl-tetradecanoyl, iso-C15) + CoA  (cytosol)
   Genes: WP_004191182.1 or (HMPREF9395_RS00115 and HMPREF9395_RS05720)

111. isopentadecanoyl-1-acylglycerol-3-phosphate O-acyltransferase, EC 2.3.1.51
   1-isopentadecanoyl-sn-glycerol 3-phosphate (13-methyl-tetradecanoyl, iso-C15) + fa3coa,Iso-C15:0 CoA Isopentadecanoyl-CoA → CoA + H+ + 1,2-diisopentadecanoyl-sn-glycerol 3-phosphate (13-methyl-tetradecanoyl, iso-C15)  (cytosol)
   Genes: HMPREF9395_RS03345 or DQM63_RS03495

112. isopentadecanoyl-phosphatidate cytidylyltransferase, EC 2.7.7.41
   CTP + H+ + 1,2-diisopentadecanoyl-sn-glycerol 3-phosphate (13-methyl-tetradecanoyl, iso-C15) → CDP-1,2-diisopentadecanoylglycerol (13-methyl-tetradecanoyl, iso-C15) + Diphosphate  (cytosol)
   Genes: HMPREF9395_RS01300 or WP_004192411.1

113. isopentadecanoyl-CDPdiacylglycerolsn-glycerol-3-phosphate 3-phosphatidyltransferase, EC 2.7.8.5
   CDP-1,2-diisopentadecanoylglycerol (13-methyl-tetradecanoyl, iso-C15) + Glycerol 3-phosphate → CMP + H+ + Phosphatidylglycerophosphate (13-methyltetradecanoyl, iso-C15)  (cytosol)
   Genes: pgsA or HMPREF9395_RS08635

114. isopentadecanoyl-Phosphatidylglycerophosphate phosphohydrolase, EC 3.1.3.27
   H2O + Phosphatidylglycerophosphate (13-methyltetradecanoyl, iso-C15) → Phosphatidylglycerol (13-methyltetradecanoyl, iso-C15) + phosphate  (cytosol)
   Genes: HMPREF9395_RS03615

115. isopentadecanoyl-CDPdiacylglycerol-serine O-phosphatidyltransferase, EC 2.7.8.8
   CDP-1,2-diisopentadecanoylglycerol (13-methyl-tetradecanoyl, iso-C15) + L-serine → CMP + H+ + Phosphatidylserine (13-methyl-tetradecanoyl, iso-C15)  (cytosol)
   Genes: HMPREF9395_RS04715

116. isopentadecanoyl-phosphatidylserine decarboxylase, EC 4.1.1.65
   H+ + Phosphatidylserine (13-methyl-tetradecanoyl, iso-C15) → CO2 + Phosphatidylethanolamine (13-methyl-tetradecanoyl, iso-C15)  (cytosol)
   Genes: HMPREF9395_RS04720 or DQM63_RS04950

117. isohexadecanoyl-glycerol-3-phosphate O-acyltransferase, EC 2.3.1.15
   Glycerol 3-phosphate + H+ + fa6coa,Iso-C16:0 CoA Isohexadecanoyl-CoA → 1-isohexadecanoyl-sn-glycerol 3-phosphate (14-methyl-pentadecanoyl, iso-C16) + CoA  (cytosol)
   Genes: WP_004191182.1 or (HMPREF9395_RS00115 and HMPREF9395_RS05720)

118. isohexadecanoyl-1-acylglycerol-3-phosphate O-acyltransferase, EC 2.3.1.51
   1-isohexadecanoyl-sn-glycerol 3-phosphate (14-methyl-pentadecanoyl, iso-C16) + fa6coa,Iso-C16:0 CoA Isohexadecanoyl-CoA → CoA + H+ + 1,2-diisohexadecanoyl-sn-glycerol 3-phosphate (14-methyl-pentadecanoyl, iso-C16)  (cytosol)
   Genes: DQM63_RS03495 or HMPREF9395_RS03345

119. isohexadecanoyl-phosphatidate cytidylyltransferase, EC 2.7.7.41
   CTP + H+ + 1,2-diisohexadecanoyl-sn-glycerol 3-phosphate (14-methyl-pentadecanoyl, iso-C16) → CDP-1,2-diisohexadecanoylglycerol (14-methyl-pentadecanoyl, iso-C16) + Diphosphate  (cytosol)
   Genes: HMPREF9395_RS01300 or WP_004192411.1

120. isohexadecanoyl-CDPdiacylglycerolsn-glycerol-3-phosphate 3-phosphatidyltransferase, EC 2.7.8.5
   CDP-1,2-diisohexadecanoylglycerol (14-methyl-pentadecanoyl, iso-C16) + Glycerol 3-phosphate → CMP + H+ + Phosphatidylglycerophosphate (14-methylpentadecanoyl, iso-C16)  (cytosol)
   Genes: pgsA or HMPREF9395_RS08635

121. isohexadecanoyl-Phosphatidylglycerophosphate phosphohydrolase, EC 3.1.3.27
   H2O + Phosphatidylglycerophosphate (14-methylpentadecanoyl, iso-C16) → Phosphatidylglycerol (14-methylpentadecanoyl, iso-C16) + phosphate  (cytosol)
   Genes: HMPREF9395_RS03615

122. isohexadecanoyl-CDPdiacylglycerol-serine O-phosphatidyltransferase, EC 2.7.8.8
   CDP-1,2-diisohexadecanoylglycerol (14-methyl-pentadecanoyl, iso-C16) + L-serine → CMP + H+ + Phosphatidylserine (14-methyl-pentadecanoyl, iso-C16)  (cytosol)
   Genes: HMPREF9395_RS04715

123. isohexadecanoyl-phosphatidylserine decarboxylase, EC 4.1.1.65
   H+ + Phosphatidylserine (14-methyl-pentadecanoyl, iso-C16) → CO2 + Phosphatidylethanolamine (14-methyl-pentadecanoyl, iso-C16)  (cytosol)
   Genes: DQM63_RS04950 or HMPREF9395_RS04720

124. isoheptadecanoyl-glycerol-3-phosphate O-acyltransferase, EC 2.3.1.15
   Glycerol 3-phosphate + fa11coa, Iso-C17:0 CoA Isoheptadecanoyl-CoA → 1-isoheptadecanoyl-sn-glycerol 3-phosphate (15-methyl-hexadecanoyl, iso-C17) + CoA  (cytosol)
   Genes: WP_004191182.1 or (HMPREF9395_RS05720 and HMPREF9395_RS00115)

125. isoheptadecanoyl-1-acylglycerol-3-phosphate O-acyltransferase, EC 2.3.1.51
   1-isoheptadecanoyl-sn-glycerol 3-phosphate (15-methyl-hexadecanoyl, iso-C17) + fa11coa, Iso-C17:0 CoA Isoheptadecanoyl-CoA → CoA + 1,2-diisoheptadecanoyl-sn-glycerol 3-phosphate (15-methyl-hexadecanoyl, iso-C17)  (cytosol)
   Genes: HMPREF9395_RS03345 or DQM63_RS03495

126. isoheptadecanoyl-phosphatidate cytidylyltransferase, EC 2.7.7.41
   CTP + H+ + 1,2-diisoheptadecanoyl-sn-glycerol 3-phosphate (15-methyl-hexadecanoyl, iso-C17) → CDP-1,2-diisoheptadecanoylglycerol (15-methyl-hexadecanoyl, iso-C17) + Diphosphate  (cytosol)
   Genes: WP_004192411.1 or HMPREF9395_RS01300

127. isoheptadecanoyl-CDPdiacylglycerolsn-glycerol-3-phosphate 3-phosphatidyltransferase, EC 2.7.8.5
   CDP-1,2-diisoheptadecanoylglycerol (15-methyl-hexadecanoyl, iso-C17) + Glycerol 3-phosphate → CMP + H+ + Phosphatidylglycerophosphate (15-methyl-hexadecanoyl, iso-C17)  (cytosol)
   Genes: pgsA or HMPREF9395_RS08635

128. isoheptadecanoyl-Phosphatidylglycerophosphate phosphohydrolase, EC 3.1.3.27
   H2O + Phosphatidylglycerophosphate (15-methyl-hexadecanoyl, iso-C17) → Phosphatidylglycerol (15-methyl-hexadecanoyl, iso-C17) + phosphate  (cytosol)
   Genes: HMPREF9395_RS03615

129. isoheptadecanoyl-CDPdiacylglycerol-serine O-phosphatidyltransferase, EC 2.7.8.8
   CDP-1,2-diisoheptadecanoylglycerol (15-methyl-hexadecanoyl, iso-C17) + L-serine → CMP + H+ + Phosphatidylserine (15-methyl-hexadecanoyl, iso-C17)  (cytosol)
   Genes: HMPREF9395_RS04715

130. isoheptadecanoyl-phosphatidylserine decarboxylase, EC 4.1.1.65
   H+ + Phosphatidylserine (15-methyl-hexadecanoyl, iso-C17) → CO2 + Phosphatidylethanolamine (15-methyl-hexadecanoyl, iso-C17)  (cytosol)
   Genes: DQM63_RS04950 or HMPREF9395_RS04720

131. isoheptadecanoyl-phosphatidic acid phosphatase, EC 3.1.3.4
   H2O + 1,2-diisoheptadecanoyl-sn-glycerol 3-phosphate (15-methyl-hexadecanoyl, iso-C17) → 1,2-Diisoheptadecanoyl-sn-glycerol + phosphate  (cytosol)

132. isoheptadecanoyl-Diacylglycerol kinase, EC 2.7.1.107
   1,2-Diisoheptadecanoyl-sn-glycerol + ATP → ADP + H+ + 1,2-diisoheptadecanoyl-sn-glycerol 3-phosphate (15-methyl-hexadecanoyl, iso-C17)  (cytosol)
   Genes: DQM63_RS01570 or WP_004191834.1 or WP_004190984.1 or HMPREF9395_RS07540

133. glycerol-3-phosphate cytidylyltransferase, EC 2.7.7.39
   CTP + Glycerol 3-phosphate + H+ → CDPglycerol + Diphosphate  (cytosol)

134. Glycerol-3-Phosphate Dehydrogenase (NAD), EC 1.1.1.94
   Glycerol 3-phosphate + NAD+ ⇌ Dihydroxyacetone phosphate + H+ + NADH  (cytosol)
   Genes: HMPREF9395_RS00875 or HMPREF9395_RS00875

135. Alkaline Phosphatase, EC 3.1.3.1
   Dihydroxyacetone phosphate + H2O → glycerone + phosphate  (cytosol)
   Genes: WP_004190993.1

136. Acyl-CoA:glycerone-phosphate O-acyltransferase
   Acyl coenzyme A + Dihydroxyacetone phosphate ⇌ 1-acylglycerone 3-phosphate(2-) + CoA + H+  (cytosol)
   Genes: HMPREF9395_RS06515 or metA

137. glycerol-3-phosphate dehydrogenase (NADP), EC 1.1.1.94
   Glycerol 3-phosphate + NADP+ → Dihydroxyacetone phosphate + H+ + NADPH  (cytosol)
   Genes: HMPREF9395_RS00875 or HMPREF9395_RS00875

138. glycerol-3-phosphate dehydrogenase (ubiquinone-8), EC 1.1.99.5
   Glycerol 3-phosphate + Ubiquinone-8 → Dihydroxyacetone phosphate + Ubiquinol-8  (cytosol)
   Genes: DQM63_RS00995

139. glycerol 3 phosphate dehydrogenase FAD, EC 1.1.5.3
   FAD + Glycerol 3-phosphate → Dihydroxyacetone phosphate + FADH2  (cytosol)
   Genes: DQM63_RS00995

140. glycerol 3 phosphate oxidase, EC 1.1.3.21
   Glycerol 3-phosphate + O2 → Dihydroxyacetone phosphate + Hydrogen peroxide  (cytosol)
   Genes: WP_004190489.1 or HMPREF9395_RS08425

141. Phosphatidylserine syntase (n-C14:0), EC 2.7.8.8
   CDP-1,2-ditetradecanoylglycerol + L-serine → CMP + H+ + phosphatidylserine (ditetradecanoyl, n-C14:0)  (cytosol)
   Genes: HMPREF9395_RS04715

142. Phosphatidylserine decarboxylase (n-C14:0), EC 4.1.1.65
   H+ + phosphatidylserine (ditetradecanoyl, n-C14:0) → CO2 + phosphatidylethanolamine (ditetradecanoyl, n-C14:0)  (cytosol)
   Genes: DQM63_RS04950 or HMPREF9395_RS04720

143. apolipoprotein N acyl transferase, EC 2.3.1.-
   Acetyl-CoA + H2O + 2,3,4,5-Tetrahydrodipicolinate ⇌ N Acetyl L 2 amino 6 oxopimelate + CoA  (cytosol)
   Genes: 888822.3.2278.peg

144. diacylglycerol kinase (n-C12:0), EC 2.7.1.107
   1,2-Diacyl-sn-glycerol (didodecanoyl, n-C12:0) + ATP → ADP + H+ + 1,2-didodecanoyl-sn-glycerol 3-phosphate  (cytosol)
   Genes: WP_004190984.1 or WP_004191834.1 or DQM63_RS01570 or HMPREF9395_RS07540

145. diacylglycerol kinase (n-C14:0), EC 2.7.1.107
   1,2-Diacyl-sn-glycerol (ditetradecanoyl, n-C14:0) + ATP → ADP + H+ + 1,2-ditetradecanoyl-sn-glycerol 3-phosphate  (cytosol)
   Genes: WP_004190984.1 or WP_004191834.1 or DQM63_RS01570 or HMPREF9395_RS07540

146. diacylglycerol kinase (n-C14:1), EC 2.7.1.107
   1,2-Diacyl-sn-glycerol (ditetradec-7-enoyl, n-C14:1) + ATP → ADP + H+ + 1,2-ditetradec-7-enoyl-sn-glycerol 3-phosphate  (cytosol)
   Genes: HMPREF9395_RS07540 or WP_004190984.1 or WP_004191834.1 or DQM63_RS01570

147. diacylglycerol kinase (n-C16:0), EC 2.7.1.107
   1,2-Diacyl-sn-glycerol (dihexadecanoyl, n-C16:0) + ATP → ADP + H+ + 1,2-dihexadecanoyl-sn-glycerol 3-phosphate  (cytosol)
   Genes: HMPREF9395_RS07540 or DQM63_RS01570 or WP_004191834.1 or WP_004190984.1

148. diacylglycerol kinase (n-C16:1), EC 2.7.1.107
   1,2-Diacyl-sn-glycerol (dihexadec-9-enoyl, n-C16:1) + ATP → ADP + H+ + 1,2-dihexadec-9-enoyl-sn-glycerol 3-phosphate  (cytosol)
   Genes: DQM63_RS01570 or WP_004191834.1 or WP_004190984.1 or HMPREF9395_RS07540

149. diacylglycerol kinase (n-C18:1), EC 2.7.1.107
   1,2-Diacyl-sn-glycerol (dioctadec-11-enoyl, n-C18:1) + ATP → ADP + H+ + 1,2-dioctadec-11-enoyl-sn-glycerol 3-phosphate  (cytosol)
   Genes: HMPREF9395_RS07540 or WP_004190984.1 or DQM63_RS01570 or WP_004191834.1

150. Ethanolamine-Phosphate Cytidylyltransferase, EC 2.7.7.14
   (2-Aminoethyl)phosphonate + CTP + H+ → CMP-2-aminoethylphosphonate + Diphosphate  (cytosol)
   Genes: HMPREF9395_RS02740

151. Glycerophosphodiester Phosphodiesterase (Glycerophosphocholine), EC 3.1.4.2, 3.1.4.46
   sn-Glycero-3-phosphocholine + H2O → Choline + Glycerol 3-phosphate + H+  (cytosol)
   Genes: DQM63_RS09940 or HMPREF9395_RS10190

152. Choline dehydrogenase (NADP)
   Choline + NADP+ ⇌ betaine aldehyde + H+ + NADPH  (cytosol)
   Genes: DQM63_RS02610 or HMPREF9395_RS00315 or HMPREF9395_RS10810 or HMPREF9395_RS02535 or HMPREF9395_RS04300

153. Choline Kinase, EC 2.7.1.32
   ATP + Choline → ADP + choline phosphate(1-) + H+  (cytosol)
   Genes: mvk or HMPREF9395_RS10230

154. anteisopentadecanoyl-Diacylglycerol kinase, EC 2.7.1.107
   1,2-Dianteisopentadecanoyl-sn-glycerol + ATP → ADP + H+ + 1,2-dianteisopentadecanoyl-sn-glycerol 3-phosphate (12-methyl-tetradecanoyl, anteiso-C15)  (cytosol)
   Genes: HMPREF9395_RS07540 or WP_004191834.1 or DQM63_RS01570 or WP_004190984.1

155. isohexadecanoyl-Diacylglycerol kinase, EC 2.7.1.107
   1,2-Diisohexadecanoyl-sn-glycerol + ATP → ADP + H+ + 1,2-diisohexadecanoyl-sn-glycerol 3-phosphate (14-methyl-pentadecanoyl, iso-C16)  (cytosol)
   Genes: WP_004190984.1 or WP_004191834.1 or DQM63_RS01570 or HMPREF9395_RS07540

156. isopentadecanoyl-Diacylglycerol kinase, EC 2.7.1.107
   1,2-Diisopentadecanoyl-sn-glycerol + ATP → ADP + H+ + 1,2-diisopentadecanoyl-sn-glycerol 3-phosphate (13-methyl-tetradecanoyl, iso-C15)  (cytosol)
   Genes: HMPREF9395_RS07540 or WP_004191834.1 or DQM63_RS01570 or WP_004190984.1

157. isotetradecanoyl-Diacylglycerol kinase, EC 2.7.1.107
   1,2-Diisotetradecanoyl-sn-glycerol + ATP → ADP + H+ + 1,2-diisotetradecanoyl-sn-glycerol 3-phosphate (12-methyl-tridecanoyl, iso-C14)  (cytosol)
   Genes: WP_004190984.1 or WP_004191834.1 or DQM63_RS01570 or HMPREF9395_RS07540

158. Lysolecithin 2,3-acylmutase
   2-Acyl-Sn-Glycero-3-Phosphocholine ⇌ lysophosphatidylcholine  (cytosol)
   Genes: HMPREF9395_RS03790 or glmM

159. Lysophospholipase L1 (2-acylglycerophosphoethanolamine, n-C12:0), EC 3.1.1.5
   1-Acyl-sn-glycero-3-phosphoethanolamine (n-C12:0) + H2O → laurate + sn-Glycero-3-phosphoethanolamine + H+  (cytosol)
   Genes: HMPREF9395_RS01400

160. Glycerophosphodiester phosphodiesterase (Glycerophosphoethanolamine), EC 3.1.4.46
   sn-Glycero-3-phosphoethanolamine + H2O → Ethanolamine + Glycerol 3-phosphate + H+  (cytosol)
   Genes: DQM63_RS09940 or HMPREF9395_RS10190

161. Lysophospholipase L1 (2-acylglycerophosphoethanolamine, n-C14:0), EC 3.1.1.5
   1-Acyl-sn-glycero-3-phosphoethanolamine (n-C14:0) + H2O → sn-Glycero-3-phosphoethanolamine + H+ + tetradecanoate (n-C14:0)  (cytosol)
   Genes: HMPREF9395_RS01400

162. Lysophospholipase L1 (2-acylglycerophosphoethanolamine, n-C14:1), EC 3.1.1.5
   1-Acyl-sn-glycero-3-phosphoethanolamine (n-C14:1) + H2O → sn-Glycero-3-phosphoethanolamine + H+ + tetradecenoate (n-C14:1)  (cytosol)
   Genes: HMPREF9395_RS01400

163. Lysophospholipase L1 (2-acylglycerophosphoethanolamine, n-C16:0), EC 3.1.1.5
   1-Acyl-sn-glycero-3-phosphoethanolamine (n-C16:0) + H2O → sn-Glycero-3-phosphoethanolamine + H+ + Hexadecanoate (n-C16:0)  (cytosol)
   Genes: HMPREF9395_RS01400

164. Lysophospholipase L1 (2-acylglycerophosphoethanolamine, n-C16:1), EC 3.1.1.5
   1-Acyl-sn-glycero-3-phosphoethanolamine (n-C16:1) + H2O → sn-Glycero-3-phosphoethanolamine + H+ + Hexadecenoate (n-C16:1)  (cytosol)
   Genes: HMPREF9395_RS01400

165. Lysophospholipase L1 (2-acylglycerophosphoethanolamine, n-C18:0), EC 3.1.1.5
   1-Acyl-sn-glycero-3-phosphoethanolamine (n-C18:0) + H2O → sn-Glycero-3-phosphoethanolamine + H+ + octadecanoate (n-C18:0)  (cytosol)
   Genes: HMPREF9395_RS01400

166. Lysophospholipase L1 (2-acylglycerophosphoethanolamine, n-C18:1), EC 3.1.1.5
   1-Acyl-sn-glycero-3-phosphoethanolamine (n-C18:1) + H2O → sn-Glycero-3-phosphoethanolamine + H+ + octadecenoate (n-C18:1)  (cytosol)
   Genes: HMPREF9395_RS01400

167. Lysophospholipase L1 (2-acylglycerophosphoglycerol, n-C12:0), EC 3.1.1.5
   1-Acyl-sn-glycero-3-phosphoglycerol (n-C12:0) + H2O → laurate + Glycerophosphoglycerol + H+  (cytosol)
   Genes: HMPREF9395_RS01400

168. Glycerophosphodiester phosphodiesterase (Glycerophosphoglycerol), EC 3.1.4.46
   Glycerophosphoglycerol + H2O → Glycerol 3-phosphate + Glycerol + H+  (cytosol)
   Genes: DQM63_RS09940 or HMPREF9395_RS10190

169. Lysophospholipase L1 (2-acylglycerophosphoglycerol, n-C14:0), EC 3.1.1.5
   1-Acyl-sn-glycero-3-phosphoglycerol (n-C14:0) + H2O → Glycerophosphoglycerol + H+ + tetradecanoate (n-C14:0)  (cytosol)
   Genes: HMPREF9395_RS01400

170. Lysophospholipase L1 (2-acylglycerophosphoglycerol, n-C14:1), EC 3.1.1.5
   1-Acyl-sn-glycero-3-phosphoglycerol (n-C14:1) + H2O → Glycerophosphoglycerol + H+ + tetradecenoate (n-C14:1)  (cytosol)
   Genes: HMPREF9395_RS01400

171. Lysophospholipase L1 (2-acylglycerophosphoglycerol, n-C16:0), EC 3.1.1.5
   1-Acyl-sn-glycero-3-phosphoglycerol (n-C16:0) + H2O → Glycerophosphoglycerol + H+ + Hexadecanoate (n-C16:0)  (cytosol)
   Genes: HMPREF9395_RS01400

172. Lysophospholipase L1 (2-acylglycerophosphoglycerol, n-C16:1), EC 3.1.1.5
   1-Acyl-sn-glycero-3-phosphoglycerol (n-C16:1) + H2O → Glycerophosphoglycerol + H+ + Hexadecenoate (n-C16:1)  (cytosol)
   Genes: HMPREF9395_RS01400

173. Lysophospholipase L1 (2-acylglycerophosphoglycerol, n-C18:0), EC 3.1.1.5
   1-Acyl-sn-glycero-3-phosphoglycerol (n-C18:0) + H2O → Glycerophosphoglycerol + H+ + octadecanoate (n-C18:0)  (cytosol)
   Genes: HMPREF9395_RS01400

174. Lysophospholipase L1 (2-acylglycerophosphoglycerol, n-C18:1), EC 3.1.1.5
   1-Acyl-sn-glycero-3-phosphoglycerol (n-C18:1) + H2O → Glycerophosphoglycerol + H+ + octadecenoate (n-C18:1)  (cytosol)
   Genes: HMPREF9395_RS01400

175. Lysophospholipase L2 (2-acylglycerophosphotidate, n-C12:0), EC 3.1.1.5
   2-dodecanoyl-sn-glycerol 3-phosphate + H2O → laurate + Glycerol 3-phosphate + 2 H+  (cytosol)
   Genes: HMPREF9395_RS01400

176. Lysophospholipase L2 (2-acylglycerophosphotidate, n-C14:0), EC 3.1.1.5
   2-tetradecanoyl-sn-glycerol 3-phosphate + H2O → Glycerol 3-phosphate + 2 H+ + tetradecanoate (n-C14:0)  (cytosol)
   Genes: HMPREF9395_RS01400

177. Lysophospholipase L2 (2-acylglycerophosphotidate, n-C14:1), EC 3.1.1.5
   2-tetradec-7-enoyl-sn-glycerol 3-phosphate + H2O → Glycerol 3-phosphate + 2 H+ + tetradecenoate (n-C14:1)  (cytosol)
   Genes: HMPREF9395_RS01400

178. Lysophospholipase L2 (2-acylglycerophosphotidate, n-C16:0), EC 3.1.1.5
   2-hexadecanoyl-sn-glycerol 3-phosphate + H2O → Glycerol 3-phosphate + 2 H+ + Hexadecanoate (n-C16:0)  (cytosol)
   Genes: HMPREF9395_RS01400

179. Lysophospholipase L2 (2-acylglycerophosphotidate, n-C16:1), EC 3.1.1.5
   2-hexadec-9-enoyl-sn-glycerol 3-phosphate + H2O → Glycerol 3-phosphate + 2 H+ + Hexadecenoate (n-C16:1)  (cytosol)
   Genes: HMPREF9395_RS01400

180. Lysophospholipase L2 (2-acylglycerophosphotidate, n-C18:0), EC 3.1.1.5
   2-octadecanoyl-sn-glycerol 3-phosphate + H2O → Glycerol 3-phosphate + 2 H+ + octadecanoate (n-C18:0)  (cytosol)
   Genes: HMPREF9395_RS01400

181. Lysophospholipase L2 (2-acylglycerophosphotidate, n-C18:1), EC 3.1.1.5
   2-octadec-11-enoyl-sn-glycerol 3-phosphate + H2O → Glycerol 3-phosphate + 2 H+ + octadecenoate (n-C18:1)  (cytosol)
   Genes: HMPREF9395_RS01400

182. Lysophospholipase L2 (2-acylglycerophosphoethanolamine, n-C12:0), EC 3.1.1.5
   2-Acyl-sn-glycero-3-phosphoethanolamine (n-C12:0) + H2O → laurate + sn-Glycero-3-phosphoethanolamine + H+  (cytosol)
   Genes: HMPREF9395_RS01400

183. Lysophospholipase L2 (2-acylglycerophosphoethanolamine, n-C14:0), EC 3.1.1.5
   2-Acyl-sn-glycero-3-phosphoethanolamine (n-C14:0) + H2O → sn-Glycero-3-phosphoethanolamine + H+ + tetradecanoate (n-C14:0)  (cytosol)
   Genes: HMPREF9395_RS01400

184. Lysophospholipase L2 (2-acylglycerophosphoethanolamine, n-C14:1), EC 3.1.1.5
   2-Acyl-sn-glycero-3-phosphoethanolamine (n-C14:1) + H2O → sn-Glycero-3-phosphoethanolamine + H+ + tetradecenoate (n-C14:1)  (cytosol)
   Genes: HMPREF9395_RS01400

185. Lysophospholipase L2 (2-acylglycerophosphoethanolamine, n-C16:0), EC 3.1.1.5
   2-Acyl-sn-glycero-3-phosphoethanolamine (n-C16:0) + H2O → sn-Glycero-3-phosphoethanolamine + H+ + Hexadecanoate (n-C16:0)  (cytosol)
   Genes: HMPREF9395_RS01400

186. Lysophospholipase L2 (2-acylglycerophosphoethanolamine, n-C16:1), EC 3.1.1.5
   2-Acyl-sn-glycero-3-phosphoethanolamine (n-C16:1) + H2O → sn-Glycero-3-phosphoethanolamine + H+ + Hexadecenoate (n-C16:1)  (cytosol)
   Genes: HMPREF9395_RS01400

187. Lysophospholipase L2 (2-acylglycerophosphoethanolamine, n-C18:0), EC 3.1.1.5
   2-Acyl-sn-glycero-3-phosphoethanolamine (n-C18:0) + H2O → sn-Glycero-3-phosphoethanolamine + H+ + octadecanoate (n-C18:0)  (cytosol)
   Genes: HMPREF9395_RS01400

188. Lysophospholipase L2 (2-acylglycerophosphoethanolamine, n-C18:1), EC 3.1.1.5
   2-Acyl-sn-glycero-3-phosphoethanolamine (n-C18:1) + H2O → sn-Glycero-3-phosphoethanolamine + H+ + octadecenoate (n-C18:1)  (cytosol)
   Genes: HMPREF9395_RS01400

189. Lysophospholipase L2 (2-acylglycerophosphoglycerol, n-C12:0), EC 3.1.1.5
   2-Acyl-sn-glycero-3-phosphoglycerol (n-C12:0) + H2O → laurate + Glycerophosphoglycerol + H+  (cytosol)
   Genes: HMPREF9395_RS01400

190. Lysophospholipase L2 (2-acylglycerophosphoglycerol, n-C14:0), EC 3.1.1.5
   2-Acyl-sn-glycero-3-phosphoglycerol (n-C14:0) + H2O → Glycerophosphoglycerol + H+ + tetradecanoate (n-C14:0)  (cytosol)
   Genes: HMPREF9395_RS01400

191. Lysophospholipase L2 (2-acylglycerophosphoglycerol, n-C14:1), EC 3.1.1.5
   2-Acyl-sn-glycero-3-phosphoglycerol (n-C14:1) + H2O → Glycerophosphoglycerol + H+ + tetradecenoate (n-C14:1)  (cytosol)
   Genes: HMPREF9395_RS01400

192. Lysophospholipase L2 (2-acylglycerophosphoglycerol, n-C16:0), EC 3.1.1.5
   2-Acyl-sn-glycero-3-phosphoglycerol (n-C16:0) + H2O → Glycerophosphoglycerol + H+ + Hexadecanoate (n-C16:0)  (cytosol)
   Genes: HMPREF9395_RS01400

193. Lysophospholipase L2 (2-acylglycerophosphoglycerol, n-C16:1), EC 3.1.1.5
   2-Acyl-sn-glycero-3-phosphoglycerol (n-C16:1) + H2O → Glycerophosphoglycerol + H+ + Hexadecenoate (n-C16:1)  (cytosol)
   Genes: HMPREF9395_RS01400

194. Lysophospholipase L2 (2-acylglycerophosphoglycerol, n-C18:0), EC 3.1.1.5
   2-Acyl-sn-glycero-3-phosphoglycerol (n-C18:0) + H2O → Glycerophosphoglycerol + H+ + octadecanoate (n-C18:0)  (cytosol)
   Genes: HMPREF9395_RS01400

195. Lysophospholipase L2 (2-acylglycerophosphoglycerol, n-C18:1), EC 3.1.1.5
   2-Acyl-sn-glycero-3-phosphoglycerol (n-C18:1) + H2O → Glycerophosphoglycerol + H+ + octadecenoate (n-C18:1)  (cytosol)
   Genes: HMPREF9395_RS01400

196. CTP:N-methylethanolamine-phosphate cytidylyltransferase
   N-methylethanolaminium phosphate(1-) + CTP + H+ ⇌ CDP-N-methylethanolamine + Diphosphate  (cytosol)
   Genes: HMPREF9395_RS00655 or ispD

197. Phosphoethanolamine Cytidyltransferase, EC 2.7.7.14
   CTP + O-phosphonatoethanaminium(1-) + H+ → CDP-ethanolamine(1-) + Diphosphate  (cytosol)
   Genes: HMPREF9395_RS02740

198. Alkyl Acylglycerol Phosphoethanolamine Transferase
   1-alkyl 2-acylglycerol + CDP-ethanolamine(1-) + H+ → 1-alkyl 2-acylglycerol 3-phosphoethanolamine + CMP + H2O  (cytosol)
   Genes: mraY or HMPREF9395_RS11015

Subsystem: Glycerophospholipid metabolism